A KEGG organism pathway
Organism: Flavobacterium psychrophilum v4-33 (Prokaryotes > Bacteria > Bacteroidota > Flavobacterium)
Projected from a reference pathway through KEGG orthologs, so not all of it need apply to this organism.

Reactions:
* Glutaryl-CoA => Crotonoyl-CoA. Glutaryl-CoA + Electron-transferring flavoprotein <=> Crotonoyl-CoA + Reduced electron-transferring flavoprotein + CO2 (R02488, EC 1.3.8.6). Catalysed by glutaryl-CoA dehydrogenase: IA06_01670.
* Acetoacetyl-CoA => Acetyl-CoA. 2 Acetyl-CoA <=> CoA + Acetoacetyl-CoA (R00238, EC 2.3.1.9). Catalysed by acetyl-CoA C-acetyltransferase: IA06_03810, IA06_07585.
* L-2-Aminoadipate 6-semialdehyde <=> L-2-Aminoadipate (R13037). Catalysed by L-aminoadipate-semialdehyde dehydrogenase: IA06_11480.
* [Dihydrolipoyllysine-residue succinyltransferase] S-glutaryldihydrolipoyllysine => Glutaryl-CoA. Glutaryl-CoA + Enzyme N6-(dihydrolipoyl)lysine <=> CoA + [Dihydrolipoyllysine-residue succinyltransferase] S-glutaryldihydrolipoyllysine (R02571, EC 2.3.1.61). Catalysed by 2-oxoglutarate dehydrogenase E2 component (dihydrolipoamide succinyltransferase): IA06_02915, IA06_11910.
* Enzyme N6-(dihydrolipoyl)lysine => Enzyme N6-(lipoyl)lysine. Enzyme N6-(dihydrolipoyl)lysine + NAD+ <=> Enzyme N6-(lipoyl)lysine + NADH + H+ (R07618, EC 1.8.1.4). Catalysed by dihydrolipoyl dehydrogenase: IA06_03485, IA06_08355.
* 4-Trimethylammoniobutanal => 4-Trimethylammoniobutanoate. 4-Trimethylammoniobutanal + NAD+ + H2O <=> 4-Trimethylammoniobutanoate + NADH + H+ (R03283, EC 1.2.1.3). Catalysed by aldehyde dehydrogenase (NAD+): IA06_04120.

Name of this pathway: Lysine degradation - Flavobacterium psychrophilum v4-33
KEGG pathway fpk00310
Class: Metabolism > Amino acid metabolism
